Riboflavin metabolism in Neisseria meningitidis serogroup A / serotype 4A (strain Z2491)
Subsystem of Path2Models BMID000000141916, a genome-scale metabolic model of Neisseria meningitidis serogroup A / serotype 4A (strain Z2491). It holds 13 reactions and 15 genes.
The model assigns no subsystems; reactions are grouped by the KEGG pathway of their KEGG reaction, so a group may be only a fragment of its pathway. Arrows are two-way because the pipeline did not curate directions.

1. ATP:FMN adenylyltransferase, EC 2.7.7.2
   H(+) + ATP + flavin mononucleotide <-> diphosphate(3-) + FAD  (intracellular)
   Genes: NMA0621

2. GTP 7,8-8,9-dihydrolase (diphosphate-forming), EC 3.5.4.25
   3 H2O + GTP <-> 2 H(+) + diphosphate(3-) + formate + 2,5-diamino-4-hydroxy-6-(5-phosphonatoribosylamino)pyrimidine(3-)  (intracellular)
   Genes: NMA1425 or NMA1429 or MetaCyc_GI3Q_938_MONOMER or MetaCyc_GI3Q_1302_MONOMER or MetaCyc_GI3Q_1304_MONOMER

3. 2,5-Diamino-6-hydroxy-4-(5-phosphoribosylamino)-pyrimidine 2-aminohydrolase, EC 3.5.4.26
   H(+) + H2O + 2,5-diamino-4-hydroxy-6-(5-phosphonatoribosylamino)pyrimidine(3-) <-> NH4(+) + 5-amino-6-(5-phospho-D-ribosylamino)uracil  (intracellular)
   Genes: NMA0644

4. 5-amino-6-(5-phosphoribitylamino)uracil:NADP+ 1'-oxidoreductase, EC 1.1.1.193
   H(+) + 5-amino-6-(5-phospho-D-ribosylamino)uracil + NADPH <-> 5-amino-6-(5-phospho-D-ribitylamino)uracil + NADP(+)  (intracellular)
   Genes: NMA0644 or MetaCyc_GI3Q_605_MONOMER

5. R07280, EC 3.1.3.-
   5-amino-6-(D-ribitylamino)uracil + phosphate <-> 5-amino-6-(5-phospho-D-ribitylamino)uracil + H2O  (intracellular)

6. FMNH2:NADP+ oxidoreductase, EC 1.5.1.-, 1.5.1.29, 1.5.1.38, 1.5.1.39
   2 H(+) + flavin mononucleotide + NADPH <-> FMNH2 + NADP(+)  (intracellular)
   Genes: MetaCyc_GI3Q_939_MONOMER

7. FMNH2:NAD+ oxidoreductase, EC 1.5.1.-, 1.5.1.29, 1.5.1.39, 1.5.1.41, 1.5.1.42
   2 H(+) + NADH(2-) + flavin mononucleotide <-> FMNH2 + NAD(+)  (intracellular)
   Genes: MetaCyc_GI3Q_577_MONOMER

8. D-ribulose 5-phosphate formate-lyase (L-3,4-dihydroxybutan-2-one 4-phosphate-forming), EC 4.1.99.12
   H(+) + 1-deoxy-L-glycero-tetrulose 4-phosphate + formate <-> D-ribulose 5-phosphate(2-)  (intracellular)
   Genes: NMA1429

9. ATP:riboflavin 5'-phosphotransferase, EC 2.7.1.26
   H(+) + flavin mononucleotide + ADP <-> riboflavin + ATP  (intracellular)
   Genes: NMA0621 or MetaCyc_GI3Q_584_MONOMER

10. 6,7-Dimethyl-8-(1-D-ribityl)lumazine:6,7-dimethyl-8-(1-D-ribityl)lumazine 2,3-butanediyltransferase, EC 2.5.1.9
   H(+) + riboflavin + 5-amino-6-(D-ribitylamino)uracil <-> H(+) + 2 6,7-dimethyl-8-(1-D-ribityl)lumazine  (intracellular)
   Genes: NMA1416 or MetaCyc_GI3Q_821_MONOMER or MetaCyc_GI3Q_1295_MONOMER

11. 5-amino-6-(D-ribitylamino)uracil butanedionetransferase, EC 2.5.1.78, 2.5.1.9
   H(+) + 6,7-dimethyl-8-(1-D-ribityl)lumazine + 2 H2O + phosphate <-> H(+) + 1-deoxy-L-glycero-tetrulose 4-phosphate + 5-amino-6-(D-ribitylamino)uracil  (intracellular)
   Genes: NMA0886

12. CTP:riboflavin 5'-phosphotransferase, EC 2.7.1.161
   H(+) + CDP + flavin mononucleotide <-> riboflavin + CTP(3-)  (intracellular)
   Genes: NMA0621

13. GTP 8,9-hydrolase (phosphate-forming), EC 3.5.4.29
   3 H2O + GTP <-> 2 H(+) + 2-amino-5-formylamino-6-(1-D-ribosylamino)pyrimidin-4(3H)-one 5'-phosphate + 2 phosphate  (intracellular)
   Genes: MetaCyc_GI3Q_938_MONOMER